Pantothenate and CoA biosynthesis in an organism or community that the file does not name
Subsystem of MEint14260_SEED_model (celawson87/reverseEcology), a genome-scale metabolic model of an organism or community that the file does not name. It holds 3 reactions and 3 genes.
The model file names no subsystems; reactions are grouped by the subsystem or pathway that their identifiers have in BiGG, VMH, KEGG or MetaCyc, so a group may be only a fragment of its pathway.

1. ATP:dephospho-CoA 3'-phosphotransferase (rxn00100_c0), EC 2.7.1.24
   Dephospho-CoA + ATP => CoA + ADP  (cytosol_0)
   Genes: kb|g.261655.CDS.620

2. ATP:pantothenate 4'-phosphotransferase (rxn12510_c0), EC 2.7.1.33
   ATP + PAN <=> 4-phosphopantothenate + ADP  (cytosol_0)
   Genes: kb|g.261655.CDS.1423

3. 5,10-Methylenetetrahydrofolate:3-methyl-2-oxobutanoate (rxn00912_c0), EC 2.1.2.11
   3-Methyl-2-oxobutanoate + H2O + 5-10-Methylenetetrahydrofolate <=> 2-Dehydropantoate + Tetrahydrofolate  (cytosol_0)
   Genes: kb|g.261655.CDS.107